Thermotoga_maritima_MSB8_SEED_model (yw595/SEED): Glycine cleavage system
Organism: Thermotoga maritima MSB8
3 reactions and 5 genes.

- Tetrahydrofolate + S-Aminomethyldihydrolipoylprotein => NH3 + 5-10-Methylenetetrahydrofolate + Dihydrolipolprotein in the cytosol. S-aminomethyldihydrolipoylprotein:(6S)-tetrahydrofolate (EC 2.1.2.10), encoded by peg.210 and peg.211.
- NAD + Dihydrolipolprotein <=> NADH + H+ + Lipoylprotein in the cytosol. dihydrolipoylprotein:NAD+ oxidoreductase (EC 1.8.1.4), encoded by (peg.211 and peg.212 and peg.213) or (peg.375).
- Glycine + H+ + Lipoylprotein => CO2 + S-Aminomethyldihydrolipoylprotein in the cytosol. glycine:lipoylprotein oxidoreductase (decarboxylating and (EC 1.4.4.2), encoded by peg.212 and peg.213.

Genes: peg.210, peg.211, peg.212, peg.213, peg.375